AGORA2 Escherichia coli EC1846: Glycine, serine, alanine, and threonine metabolism
Organism: Escherichia coli EC1846
21 reactions and 32 genes.

reaction | equation | compartment | EC | gene rule | PMID
ASPKi: aspartate kinase, irreversible | L-aspartate + ATP → 4-Phospho-L-aspartate + ADP | cytosol | - | 1005541.3.4794.peg or 1005541.3.4876.peg or 1005541.3.5233.peg | -
ASAD: aspartate-semialdehyde dehydrogenase | L-Aspartate 4-semialdehyde + NADP+ + phosphate ⇌ 4-Phospho-L-aspartate + H+ + NADPH | cytosol | 1.2.1.11 | 1005541.3.4187_2.peg | -
CHOLD: choline dehydrogenase | Choline + NAD+ → betaine aldehyde + H+ + NADH | cytosol | 1.1.1.-, 1.1.1.1 | ECEC1846_RS23545 or (ECEC1846_RS17375 or ECEC1846_RS16090 or ECEC1846_RS00980 or ECEC1846_RS04335 or ECEC1846_RS23455) | -
BETALDHx: betaine-aldehyde dehydrogenase | betaine aldehyde + H2O + NAD+ → glycine betaine + 2 H+ + NADH | cytosol | 1.2.1.8 | ECEC1846_RS23540 | -
BETALDHy: betaine-aldehyde dehydrogenase | betaine aldehyde + H2O + NADP+ → glycine betaine + 2 H+ + NADPH | cytosol | 1.2.1.8 | ECEC1846_RS23540 | -
HSDx: homoserine dehydrogenase (NADH) | L-homoserine + NAD+ ⇌ L-Aspartate 4-semialdehyde + H+ + NADH | cytosol | 1.1.1.3 | 1005541.3.4794_1.peg or 1005541.3.5233_1.peg | -
HSDy: homoserine dehydrogenase (NADPH) | L-homoserine + NADP+ ⇌ L-Aspartate 4-semialdehyde + H+ + NADPH | cytosol | 1.1.1.3 | 1005541.3.4794.peg or 1005541.3.5233.peg | -
HSK: homoserine kinase | ATP + L-homoserine → ADP + H+ + O-phosphonato-L-homoserine(2-) | cytosol | 2.7.1.39 | 1005541.3.5234_6.peg | -
THRS: Threonine Synthase | H2O + O-phosphonato-L-homoserine(2-) → phosphate + L-threonine | cytosol | 4.2.3.1 | 1005541.3.5235.peg | -
THRAi: Threonine aldolase | L-threonine → Acetaldehyde + Glycine | cytosol | - | 1005541.3.961.peg | -
GCCa: glycine-cleavage complex | Glycine + H+ + Lipoylprotein → S-Aminomethyldihydrolipoylprotein + CO2 | cytosol | 1.4.4.2 | ECEC1846_RS07725 | -
GCCb: glycine cleavage complex | S-Aminomethyldihydrolipoylprotein + 5,6,7,8-Tetrahydrofolate → Dihydrolipolprotein + 5,10-Methylenetetrahydrofolate + Ammonium | cytosol | 2.1.2.10 | (ECEC1846_RS07715 and ECEC1846_RS07720) or (ECEC1846_RS09610 or WP_001028610.1) | -
GCCc: glycine-cleavage complex | Dihydrolipolprotein + NAD+ → H+ + Lipoylprotein + NADH | cytosol | 1.8.1.4 | ECEC1846_RS24630 or (ECEC1846_RS07725 and ECEC1846_RS07720) or (unknown gene and ECEC1846_RS07720 and unknown gene) | -
GHMT2r: Glycine Hydroxymethyltransferase, Reversible | L-serine + 5,6,7,8-Tetrahydrofolate ⇌ Glycine + H2O + 5,10-Methylenetetrahydrofolate | cytosol | 2.1.2.1 | 1005541.3.3305.peg | -
GLYAT: glycine C-acetyltransferase | Acetyl-CoA + Glycine ⇌ L-2-amino-3-oxobutanoic acid + CoA | cytosol | 2.3.1.29 | 1005541.3.4426_4.peg | -
THRD: L-threonine dehydrogenase | NAD+ + L-threonine → L-2-amino-3-oxobutanoic acid + H+ + NADH | cytosol | 1.1.1.103 | 1005541.3.4425.peg | -
THRD_L: L-Threonine Deaminase | L-threonine → 2-Oxobutanoate + Ammonium | cytosol | 4.3.1.19 | 1005541.3.3890_2.peg or 1005541.3.4618_3.peg | -
OCSERAL: O-carbamoyl-L-serine ammonia-lyase (decarboxylating; pyruvate-forming) | H2O + H+ + O-Carbamoyl-L-serine ⇌ CO2 + 2 Ammonium + Pyruvate | cytosol | - | WP_000626399.1 | -
PSERT: Phosphoserine Transaminase | 3-phosphonatooxypyruvate(3-) + L-glutamate → 2-Oxoglutarate + O-Phospho-L-serine | cytosol | 2.6.1.52 | 1005541.3.998_2.peg | -
PSP_L: Phosphoserine Phosphatase (L-Serine) | H2O + O-Phospho-L-serine → phosphate + L-serine | cytosol | 3.1.3.3 | 1005541.3.5216_4.peg | -
SERD_D: d_Serine deaminase | D-serine → Ammonium + Pyruvate | cytosol | 4.3.1.18 | WP_000426437.1 or ECEC1846_RS10405 | -

Genes: 1005541.3.4187_2.peg, 1005541.3.4794.peg, 1005541.3.4876.peg, 1005541.3.5233.peg, ECEC1846_RS23540, ECEC1846_RS23545, ECEC1846_RS17375, ECEC1846_RS16090, ECEC1846_RS00980, ECEC1846_RS04335, ECEC1846_RS23455, ECEC1846_RS07725, ECEC1846_RS07715, ECEC1846_RS07720, ECEC1846_RS09610, WP_001028610.1, ECEC1846_RS24630, 1005541.3.3305.peg, 1005541.3.4426_4.peg, 1005541.3.4794_1.peg, 1005541.3.5233_1.peg, 1005541.3.5234_6.peg, WP_000626399.1, 1005541.3.998_2.peg, 1005541.3.5216_4.peg, WP_000426437.1, ECEC1846_RS10405, 1005541.3.961.peg, 1005541.3.4425.peg, 1005541.3.3890_2.peg, 1005541.3.4618_3.peg, 1005541.3.5235.peg